One subsystem of Path2Models BMID000000142779, a genome-scale metabolic model of Helicobacter pylori (strain F57): 15 reactions and 12 genes.
The model assigns no subsystems; reactions are grouped by the KEGG pathway of their KEGG reaction, so a group may be only a fragment of its pathway. Arrows are two-way because the pipeline did not curate directions.

1. isocitrate hydro-lyase (cis-aconitate-forming), EC 4.2.1.3
   H2O + cis-aconitate(3-) <=> isocitrate(3-)  (intracellular)
   Genes: HPF57_0801
   KEGG R01900

2. citrate hydro-lyase (cis-aconitate-forming), EC 4.2.1.3, 4.2.1.4
   H2O + cis-aconitate(3-) <=> citrate  (intracellular)
   Genes: HPF57_0801
   KEGG R01325

3. acetyl-CoA:oxaloacetate C-acetyltransferase (thioester-hydrolysing), EC 2.3.3.1, 2.3.3.3, 4.1.3.7
   H2O + acetyl-CoA(4-) + oxaloacetate <=> H(+) + CoA + citrate  (intracellular)
   Genes: HPF57_1318
   KEGG R00351

4. Acetyl-CoA:acetyl-CoA C-acetyltransferase, EC 2.3.1.16, 2.3.1.9
   CoA + acetoacetyl-CoA(4-) <=> 2 acetyl-CoA(4-)  (intracellular)
   Genes: HPF57_0715
   KEGG R00238

5. L-Glutamate:ammonia ligase (ADP-forming), EC 6.3.1.2
   H(+) + L-glutamine zwitterion + ADP + phosphate <=> NH4(+) + ATP + L-glutamate  (intracellular)
   Genes: HPF57_0542
   KEGG R00253

6. Formamide amidohydrolase, EC 3.5.1.49
   formamide + H2O <=> NH4(+) + formate  (intracellular)
   Genes: HPF57_1197
   KEGG R00524

7. 10-Formyltetrahydrofolate amidohydrolase, EC 3.5.1.10
   H2O + 10-formyltetrahydrofolate(2-) <=> H(+) + formate + (6S)-5,6,7,8-tetrahydrofolate  (intracellular)
   Genes: HPF57_1347
   KEGG R00944

8. 5,10-Methylenetetrahydrofolate:glycine hydroxymethyltransferase, EC 2.1.2.1
   (6R)-5,10-methylenetetrahydrofolate + H2O + glycine <=> L-serine + (6S)-5,6,7,8-tetrahydrofolate  (intracellular)
   Genes: HPF57_0202
   KEGG R00945

9. L-Serine:glyoxylate aminotransferase, EC 2.6.1.45
   L-serine + glyoxylate <=> glycine + 3-hydroxypyruvate  (intracellular)
   Genes: HPF57_0202
   KEGG R00588

10. 4-hydroxy-2-oxoglutarate glyoxylate-lyase (pyruvate-forming), EC 4.1.1.3, 4.1.2.14, 4.1.3.16
   pyruvate + glyoxylate <=> 4-hydroxy-2-oxoglutarate(2-)  (intracellular)
   Genes: HPF57_1061
   KEGG R00470

11. Glycolate:oxygen 2-oxidoreductase, EC 1.1.3.-, 1.1.3.15
   hydrogen peroxide + glyoxylate <=> glycolate + dioxygen  (intracellular)
   Genes: HPF57_0539 or HPF57_0689
   KEGG R00475

12. glycolate:NADP+ oxidoreductase, EC 1.1.1.26, 1.1.1.79
   H(+) + NADPH + glyoxylate <=> glycolate + NADP(+)  (intracellular)
   Genes: HPF57_0539 or HPF57_0689
   KEGG R00465

13. Glycolate:NAD+ oxidoreductase, EC 1.1.1.26, 1.1.1.29, 1.1.1.79
   H(+) + NADH(2-) + glyoxylate <=> glycolate + NAD(+)  (intracellular)
   Genes: HPF57_0539 or HPF57_0689
   KEGG R00717

14. glycolate:acceptor 2-oxidoreductase, EC 1.1.99.14
   AH2 + glyoxylate <=> glycolate + an oxidized electron acceptor  (intracellular)
   Genes: HPF57_0539 or HPF57_0689
   KEGG R00476

15. hydrogen-peroxide:hydrogen-peroxide oxidoreductase, EC 1.11.1.21, 1.11.1.6
   2 H2O + dioxygen <=> 2 hydrogen peroxide  (intracellular)
   Genes: HPF57_0516 or HPF57_0893
   KEGG R00009

Genes: HPF57_0801, HPF57_1318, HPF57_0715, HPF57_0542, HPF57_0202, HPF57_1061, HPF57_1197, HPF57_1347, HPF57_0539, HPF57_0689, HPF57_0516, HPF57_0893

Subsystem: Glyoxylate and dicarboxylate metabolism